UDP-N-acetylmuramoyl-pentapeptide biosynthesis III (meso-diaminopimelate containing) in an organism or community that the file does not name
Subsystem of Generated by homology with MetaCyc database (JunGeng/Microbiota-D3), a genome-scale metabolic model of an organism or community that the file does not name. It holds 5 reactions and 5 genes.

- ATP + 2 D-alanine → ADP + D-alanyl-D-alanine + H+ + phosphate in the system. D-alanine-D-alanine ligase;D-alaninemdashD-alanine ligase;D-alanine--D-alanine ligase;D-alanine:D-alanine ligase (EC 6.3.2.4), encoded by WP_041687980.1. Rhea 11224; KEGG R01150.
- phosphoenolpyruvate + UDP-N-acetyl-alpha-D-glucosamine → phosphate + UDP-N-acetyl-alpha-D-glucosamine-enolpyruvate in the system. UDP-N-acetylglucosamine 1-carboxyvinyltransferase;UDP-N-acetylglucosamine enolpyruvyl transferase (EC 2.5.1.7), encoded by WP_012738344.1. Rhea 18682; KEGG R00660.
- NADPH + H+ + UDP-N-acetyl-alpha-D-glucosamine-enolpyruvate → NADP+ + UDP-N-acetyl-alpha-D-muramate in the system. UDP-N-acetylenolpyruvylglucosamine reductase;UDP-N-acetylenolpyruvoylglucosamine reductase (EC 1.3.1.98), encoded by WP_012740211.1. Rhea 12250; KEGG R03192.
- ATP + L-alanine + UDP-N-acetyl-alpha-D-muramate → ADP + UDP-N-acetyl-alpha-D-muramoyl-L-alanine + H+ + phosphate in the system. UDP-N-acetylmuramatemdashL-alanine ligase;UDP-N-acetylmuramate--L-alanine ligase;UDP-N-acetylmuramoyl--L-alanine ligase (EC 6.3.2.8), encoded by WP_012740140.1. Rhea 23373; KEGG R03193.
- ATP + meso-diaminopimelate + UDP-N-acetyl-alpha-D-muramoyl-L-alanyl-D-glutamate → ADP + H+ + phosphate + UDP-N-acetyl-alpha-D-muramoyl-L-alanyl-gamma-D-glutamyl-meso-2,6-diaminopimelate in the system. UDP-N-acetylmuramoyl-L-alanyl-D-glutamatemdash2,6-diaminopimelate ligase;UDP-N-acetylmuramoyl-L-alanyl-D-glutamate--2,6-diaminopimelate ligase (EC 6.3.2.13), encoded by WP_012738957.1. Rhea 23677; KEGG R02788.